SRR22360817_bin.11 (ParkinsonLab/Chicken_microbiome): limonene degradation IV (anaerobic)
Organism: an organism or community that the file does not name
23 reactions and 1 gene.
The model file names no subsystems; reactions are grouped by the subsystem or pathway that their identifiers have in BiGG, VMH, KEGG or MetaCyc, so a group may be only a fragment of its pathway.

- H2O + NADP + 2,5-Dioxopentanoate <=> 2 H+ + NADPH + 2-Oxoglutarate in the cytosol. 2,5-dioxopentanoate:NADP+ 5-oxidoreductase (EC 1.2.1.26), encoded by k141_10437_6814_5387.
- H2O + NAD + Acetaldehyde => 2 H+ + NADH + Acetate in the cytosol. Acetaldehyde:NAD+ oxidoreductase (EC 1.2.1.5), encoded by k141_10437_6814_5387.
- 2 H+ + NADH + beta-Alanine <=> H2O + NAD + 3-Aminopropanal in the cytosol. 3-aminopropanal:NAD+ oxidoreductase (EC 1.2.1.5), encoded by k141_10437_6814_5387.
- H2O + NAD + D-Glyceraldehyde => 2 H+ + NADH + Glycerate in the cytosol. D-Glyceraldehyde:NAD+ oxidoreductase (EC 1.2.1.3, 1.1.1.70), encoded by k141_10437_6814_5387.
- H2O + NADP + 4-Aminobutanal => 2 H+ + NADPH + GABA in the cytosol. 4-Aminobutyraldehyde:NAD+ oxidoreductase (EC 1.2.1.3, 1.1.1.70), encoded by k141_10437_6814_5387.
- H2O + NAD + 4-Aminobutanal => 2 H+ + NADH + GABA in the cytosol. 4-aminobutanal:NAD+ 1-oxidoreductase (EC 1.2.1.19, 1.5.1.35), encoded by k141_10437_6814_5387.
- H2O + NAD + Indoleacetaldehyde <=> 2 H+ + NADH + Indoleacetate in the cytosol. Indole-3-acetaldehyde:NAD+ oxidoreductase (EC 1.2.1.3, 1.1.1.70), encoded by k141_10437_6814_5387.
- H2O + NAD + 2-Propyn-1-al <=> 2 H+ + NADH + Propynoate in the cytosol. 2-Propyn-1-al:NAD+ oxidoreductase (EC 1.2.1.3, 1.1.1.70), encoded by k141_10437_6814_5387.
- 2 H2O + NAD + Glucurone => 3 H+ + NADH + D-Glucarate in the cytosol. D-Glucuronolactone:NAD+ oxidoreductase (EC 1.2.1.3, 1.1.1.70), encoded by k141_10437_6814_5387.
- H2O + NAD + 4-Trimethylammoniobutanal <=> 2 H+ + NADH + gamma-butyrobetaine in the cytosol. 4-Trimethylammoniobutanal:NAD+ 1-oxidoreductase (EC 1.2.1.3, 1.1.1.70), encoded by k141_10437_6814_5387.
- H2O + NAD + Protocatechuatealdehyde <=> 2 H+ + NADH + Homoprotocatechuate in the cytosol. 3,4-Dihydroxyphenylacetaldehyde:NAD+ oxidoreductase (EC 1.2.1.29), encoded by k141_10437_6814_5387.
- H2O + NAD + 3-Oxo-2-methylpropanoate <=> 2 H+ + NADH + Methylmalonate in the cytosol. (S)-Methylmalonate semialdehyde:NAD+ oxidoreductase (EC 1.2.1.3, 1.1.1.70), encoded by k141_10437_6814_5387.
- H2O + NAD + Imidazole acetaldehyde <=> 2 H+ + NADH + 4-Imidazoleacetate in the cytosol. Imidazole acetaldehyde:NAD+ oxidoreductase (EC 1.2.1.3, 1.1.1.70), encoded by k141_10437_6814_5387.
- H2O + NAD + 3alpha,7alpha-Dihydroxy-5beta-cholestan-26-al <=> 2 H+ + NADH + 3alpha,7alpha-Dihydroxy-5beta-cholestanate in the cytosol. 3alpha,7alpha-Dihydroxy-5beta-cholestan-26-al:NAD+ oxidoreductase (EC 1.2.1.3, 1.1.1.70), encoded by k141_10437_6814_5387.
- H2O + NAD + 3,4-Dihydroxymandelaldehyde <=> 2 H+ + NADH + Dihydroxymandelic acid in the cytosol. 3,4-Dihydroxymandelaldehyde:NAD+ oxidoreductase (EC 1.2.1.5), encoded by k141_10437_6814_5387.
- H2O + NAD + 3-Methoxy-4-hydroxyphenylglycolaldehyde <=> 2 H+ + NADH + Vanillylmandelic acid in the cytosol. 3-Methoxy-4-hydroxyphenylglycolaldehyde:NAD+ oxidoreductase (EC 1.2.1.5), encoded by k141_10437_6814_5387.
- H2O + NAD + 5-Hydroxyindoleacetaldehyde <=> 2 H+ + NADH + 5-Hydroxyindoleacetate in the cytosol. 5-Hydroxyindoleacetaldehyde:NAD+ oxidoreductase (EC 1.2.1.3, 1.1.1.70), encoded by k141_10437_6814_5387.
- H2O + NAD + N4-Acetylaminobutanal <=> 2 H+ + NADH + 4-Acetamidobutanoate in the cytosol. N4-Acetylaminobutanal:NAD+ oxidoreductase (EC 1.2.1.3, 1.1.1.70), encoded by k141_10437_6814_5387.
- H2O + NAD + 2-Chloroethanal <=> 2 H+ + NADH + Chloroacetic acid in the cytosol. Chloroacetaldehyde:NAD+ oxidoreductase (EC 1.2.1.3, 1.1.1.70), encoded by k141_10437_6814_5387.
- H2O + NAD + Perillaldehyde <=> 2 H+ + NADH + Perillic acid in the cytosol. Aldehyde:NAD+ oxidoreductase (EC 1.2.1.3, 1.1.1.70), encoded by k141_10437_6814_5387.
- H2O + NAD + octanal <=> 2 H+ + NADH + octanoate in the cytosol. 1-octanal dehydrogenase (NAD+) (EC 1.2.1.3, 1.1.1.70), encoded by k141_10437_6814_5387.
- H2O + NAD + 1-Octanal <=> 2 H+ + NADH + octanoate in the cytosol. fatty aldehyde dehydrogenase (EC 1.2.1.3, 1.1.1.70), encoded by k141_10437_6814_5387.
- H2O + NAD + 3-Butyn-1-al <=> 2 H+ + NADH + 3-Butynoate in the cytosol. 3-Butyn-1-al:NAD+ oxidoreductase (EC 1.2.1.3, 1.1.1.70), encoded by k141_10437_6814_5387.